Citrate cycle (TCA cycle) in Rubrobacter radiotolerans
Subsystem of KBase model GCF_000661895.1, a genome-scale metabolic model of Rubrobacter radiotolerans. It holds 8 reactions and 12 genes.
The model file names no subsystems; reactions are grouped by the subsystem or pathway that their identifiers have in BiGG, VMH, KEGG or MetaCyc, so a group may be only a fragment of its pathway.

1. (S)-malate:NAD+ oxidoreductase, EC 1.1.1.299, 1.1.1.37
   NAD + L-Malate <=> NADH + Oxaloacetate + H+  (cytosol)
   Genes: RRADSPS_RS06305 and RRADSPS_RS08620

2. acetyl-CoA:oxaloacetate C-acetyltransferase (thioester-hydrolysing), EC 2.3.3.1, 2.3.3.16, 2.3.3.3
   H2O + Acetyl-CoA + Oxaloacetate => CoA + H+ + Citrate  (cytosol)
   Genes: RRADSPS_RS08150

3. citrate hydro-lyase (cis-aconitate-forming), EC 4.2.1.3, 4.2.1.4
   Citrate <=> H2O + cis-Aconitate  (cytosol)
   Genes: RRADSPS_RS11260

4. isocitrate hydro-lyase (cis-aconitate-forming), EC 4.2.1.3
   Isocitrate <=> H2O + cis-Aconitate  (cytosol)
   Genes: RRADSPS_RS11260

5. Succinate:CoA ligase (ADP-forming), EC 6.2.1.5
   ATP + CoA + Succinate <=> ADP + Phosphate + Succinyl-CoA  (cytosol)
   Genes: RRADSPS_RS06255 and RRADSPS_RS06250

6. succinyl-CoA:enzyme N6-(dihydrolipoyl)lysine S-succinyltransferase, EC 2.3.1.61
   Succinyl-CoA + Dihydrolipoamide <=> CoA + S-Succinyldihydrolipoamide  (cytosol)
   Genes: RRADSPS_RS02075

7. Isocitrate:NAD+ oxidoreductase (decarboxylating), EC 1.1.1.286, 1.1.1.41
   NAD + Isocitrate => NADH + CO2 + 2-Oxoglutarate  (cytosol)
   Genes: RRADSPS_RS09370 and RRADSPS_RS06350

8. (S)-malate hydro-lyase (fumarate-forming), EC 4.2.1.2
   L-Malate <=> H2O + Fumarate  (cytosol)
   Genes: (RRADSPS_RS11080 and RRADSPS_RS11075) or RRADSPS_RS11540